Path2Models BMID000000142720: Carbon fixation in photosynthetic organisms
Organism: Candidatus Carsonella ruddii HC isolate Thao2000
3 reactions and 2 genes.
The model assigns no subsystems; reactions are grouped by the KEGG pathway of their KEGG reaction, so a group may be only a fragment of its pathway. Arrows are two-way because the pipeline did not curate directions.

- sedoheptulose 7-phosphate(2-) + D-glyceraldehyde 3-phosphate ⇌ D-xylulose 5-phosphate(2-) + D-ribose 5-phosphate in the intracellular. Sedoheptulose-7-phosphate:D-glyceraldehyde-3-phosphate glycolaldehyde transferase (EC 2.2.1.1), encoded by A353_RS00060.
- D-xylulose 5-phosphate(2-) ⇌ D-ribulose 5-phosphate(2-) in the intracellular. D-Ribulose-5-phosphate 3-epimerase (EC 5.1.3.1), encoded by A353_RS00480.
- D-xylulose 5-phosphate(2-) + D-erythrose 4-phosphate(2-) ⇌ D-glyceraldehyde 3-phosphate + beta-D-fructofuranose 6-phosphate(2-) in the intracellular. D-Fructose 6-phosphate:D-glyceraldehyde-3-phosphate glycolaldehyde transferase (EC 2.2.1.1), encoded by A353_RS00060.

Genes: A353_RS00060, A353_RS00480